Lactobacillus parabuchneri strain FAM21829 (Tjmoutinho/Lactobacillus): Geraniol degradation
Organism: Lentilactobacillus parabuchneri
4 reactions and 4 genes.
The model file names no subsystems; reactions are grouped by the subsystem or pathway that their identifiers have in BiGG, VMH, KEGG or MetaCyc, so a group may be only a fragment of its pathway.

reaction | equation | compartment | EC | gene rule | PMID
rxn07875_c: rxn07875 | H2O + NAD + Geranial ⇌ NADH + 2 H+ + Geranic acid | cytosol | 1.2.1.-, 1.2.1.86 | 152331_._19_._peg_._1244 | -
rxn07876_c: rxn07876 | H2O + NAD + (R)-(+)-Citronellal ⇌ NADH + 2 H+ + Citronellate | cytosol | 1.2.1.- | 152331_._19_._peg_._1244 | -
rxn07885_c: rxn07885 | H2O + NAD + (S)-(-)-Citronellal ⇌ NADH + 2 H+ + Citronellate | cytosol | 1.2.1.- | 152331_._19_._peg_._1244 | -
rxn07883_c: 3-hydroxy-5-methylhex-4-enoyl-CoA:NAD+ oxidoreductase | NAD + 3-Hydroxy-5-methylhex-4-enoyl-CoA ⇌ NADH + H+ + 5-Methyl-3-oxo-4-hexenoyl-CoA | cytosol | 1.1.1.35 | 152331_._19_._peg_._1792 or 152331_._19_._peg_._821 or 152331_._19_._peg_._930 | -